Pathway: Thiamine metabolism - Francisella tularensis subsp. holarctica VT68
KEGG pathway ftv00730
Organism: Francisella tularensis subsp. holarctica VT68 (Prokaryotes > Bacteria > other Gammaproteobacteria > Francisella)
Projected from a reference pathway through KEGG orthologs, so not all of it need apply to this organism.
Class: Metabolism > Metabolism of cofactors and vitamins

## Reactions
  Thiamin monophosphate => Thiamine. Thiamin monophosphate + H2O <=> Thiamine + Orthophosphate (R02135, EC 3.1.3.100). Catalysed by ribosome biogenesis GTPase / thiamine phosphate phosphatase: rsgA (CH67_1980).
  Thiamine => Thiamin diphosphate. ATP + Thiamine <=> AMP + Thiamin diphosphate (R00619, EC 2.7.6.2). Catalysed by thiamine pyrophosphokinase: CH67_1873.
  Thiamin diphosphate => Thiamin monophosphate. Thiamin diphosphate + H2O <=> Thiamin monophosphate + Orthophosphate (R00615, EC 3.6.1.-). Catalysed by ribosome biogenesis GTPase / thiamine phosphate phosphatase: rsgA.
  Thiamin diphosphate => Thiamin triphosphate. Thiamin diphosphate + ADP <=> Thiamin triphosphate + AMP (R11319, EC 2.7.4.3). Catalysed by adenylate kinase: CH67_1127.
  D-Glyceraldehyde 3-phosphate + Pyruvate => 1-Deoxy-D-xylulose 5-phosphate. Pyruvate + D-Glyceraldehyde 3-phosphate <=> 1-Deoxy-D-xylulose 5-phosphate + CO2 (R05636, EC 2.2.1.7). Catalysed by 1-deoxy-D-xylulose-5-phosphate synthase: dxs (CH67_1417).
  [Enzyme]-cysteine + L-Cysteine => [Enzyme]-S-sulfanylcysteine. [Enzyme]-cysteine + L-Cysteine <=> [Enzyme]-S-sulfanylcysteine + L-Alanine (R07460, EC 2.8.1.7). Catalysed by cysteine desulfurase: CH67_1043.
